AGORA2 Bacillus atrophaeus C89: Squalene and cholesterol synthesis
Organism: Bacillus atrophaeus C89
5 reactions and 6 genes.

1. Diphosphomevalonate Decarboxylase, Cytosol
   (R)-5-Diphosphomevalonate + ATP → ADP + CO2 + Isopentenyl diphosphate + phosphate  (cytosol)
   Genes: WP_003327735.1
   MetaNetX MNXR68753

2. Isopentenyl-Diphosphate D-Isomerase, EC 5.3.3.2
   Isopentenyl diphosphate ⇌ Dimethylallyl diphosphate  (cytosol)
   Genes: UY9_RS03880
   Rhea 23287; KEGG R01123; MetaNetX MNXR100796

3. (2E,6E)-farnesyl-diphosphate diphosphate-lyase(alpha-farnesene-forming)
   Farnesyl diphosphate ⇌ alpha-Farnesene + Diphosphate  (cytosol)
   Genes: UY9_RS03965 or WP_004429762.1

4. Hydroxymethylglutaryl CoA synthase, EC 2.3.3.10
   CoA + H+ + Hydroxymethylglutaryl-CoA ⇌ Acetoacetyl-CoA + Acetyl-CoA + H2O  (cytosol)
   Genes: UY9_RS19080
   MetaNetX MNXR100660

5. Mevalonate Kinase (ATP) Cytosol
   ATP + (R)-mevalonate → (R)-5-phosphonatomevalonate(3-) + ADP + H+  (cytosol)
   Genes: UY9_RS17205
   MetaNetX MNXR3507